Drug metabolism in an organism that the file does not name (part 2 of 6)
Subsystem of ecMouseGEM (ecModels, model), a genome-scale metabolic model of an organism that the file does not name. It holds 1039 reactions and 52 genes.

171. passive diffusion of atorvastatin lactone into hepatocytes (reversible) (MA-R12522_REV)
   atorvastatin-lactone [cytosol] → atorvastatin-lactone [extracellular]

172. passive diffusion of atorvastatin lactone into hepatocytes (MA-R12522)
   atorvastatin-lactone [extracellular] → atorvastatin-lactone [cytosol]

173. conversion of lactone to acid form of atorvastatin in hepatocytes (No1) (MA-R12511No1)
   H2O + atorvastatin-lactone + 1.1906e-07 prot_Q62087 → H+ + atorvastatin-acid  (cytosol)
   Genes: Pon3

174. ATVACIDitr (MA-R13009)
   atorvastatin-acid [cytosol] → atorvastatin-acid [endoplasmic reticulum]

175. ATVACIDitr (reversible) (MA-R13009_REV)
   atorvastatin-acid [endoplasmic reticulum] → atorvastatin-acid [cytosol]

176. uptake of atorvastatin by enterocytes by MCT1 (reversible) (MA-R12509_REV)
   H+ [cytosol] + atorvastatin-acid [cytosol] → H+ [extracellular] + atorvastatin-acid [extracellular]
   Genes: Slc16a1

177. uptake of atorvastatin by enterocytes by MCT1 (MA-R12509)
   H+ [extracellular] + atorvastatin-acid [extracellular] → H+ [cytosol] + atorvastatin-acid [cytosol]
   Genes: Slc16a1

178. uptake of atorvastatin by enterocytes (reversible) (MA-R12510_REV)
   HCO3- [extracellular] + atorvastatin-acid [cytosol] → HCO3- [cytosol] + atorvastatin-acid [extracellular]
   Genes: Slco2b1

179. passive diffusion of atorvastatin into enterocytes (MA-R12513)
   atorvastatin-acid [extracellular] → atorvastatin-acid [cytosol]

180. passive diffusion of atorvastatin into enterocytes (reversible) (MA-R12513_REV)
   atorvastatin-acid [cytosol] → atorvastatin-acid [extracellular]

181. efflux of atorvastatin acid by P-gp from the enterocytes into lumen (No1) (MA-R12514No1)
   ATP [cytosol] + H2O [cytosol] + atorvastatin-acid [cytosol] + 5.2214e-06 prot_P21447 [cytosol] → ADP [cytosol] + H+ [cytosol] + Pi [cytosol] + atorvastatin-acid [extracellular]
   Genes: Abcb1a

182. cerivastatin uptake by hepatocytes (MA-R12551)
   HCO3- [cytosol] + cerivastatin [extracellular] → HCO3- [extracellular] + cerivastatin [cytosol]
   Genes: Slco1b2

183. CRVSitr (MA-R12939)
   cerivastatin [cytosol] → cerivastatin [endoplasmic reticulum]

184. hydroxylation of cerivastatin to M23 in hepatocytes (MA-R12543), EC 1.14.14.1
   H+ + NADPH + O2 + cerivastatin → H2O + NADP+ + cerivastatin-M23  (endoplasmic reticulum)
   Genes: Cyp2c65

185. demethylation of cerivastatin-M23 to M24 in hepatocytes (No1) (MA-R12535No1)
   2 H+ [endoplasmic reticulum] + NADPH [endoplasmic reticulum] + O2 [endoplasmic reticulum] + SAH [endoplasmic reticulum] + cerivastatin-M23 [endoplasmic reticulum] + 0.00010808 prot_Q64464 [cytosol] → H2O2 [endoplasmic reticulum] + NADP+ [endoplasmic reticulum] + SAM [endoplasmic reticulum] + cerivastatin-M24 [endoplasmic reticulum]
   Genes: Cyp3a13

186. CRVSM24itr (MA-R12941)
   cerivastatin-M24 [endoplasmic reticulum] → cerivastatin-M24 [cytosol]

187. exit of cerivastatin-M24 into hepatic vein (MA-R12548)
   cerivastatin-M24 [cytosol] → cerivastatin-M24 [extracellular]

188. exit of cerivastatin-M24 into hepatic vein (reversible) (MA-R12548_REV)
   cerivastatin-M24 [extracellular] → cerivastatin-M24 [cytosol]

189. CRVSM24itr (reversible) (MA-R12941_REV)
   cerivastatin-M24 [cytosol] → cerivastatin-M24 [endoplasmic reticulum]

190. efflux of cerivastatin-M24 into bile (No1) (MA-R12547No1)
   ATP [cytosol] + H2O [cytosol] + cerivastatin-M24 [cytosol] + 5.2214e-06 prot_Q7TMS5 [cytosol] → ADP [cytosol] + H+ [cytosol] + Pi [cytosol] + cerivastatin-M24 [extracellular]
   Genes: Abcg2

191. glucuronidation of cerivastatin-M23 (arm) (arm_MA-R12558)
   UDP-glucuronate + cerivastatin-M23 → pmet_MA-R12558  (endoplasmic reticulum)
   Genes: Ugt1a1 or Ugt1a2

192. glucuronidation of cerivastatin-M23 (No1) (MA-R12558No1)
   0.0034722 prot_Q63886 [cytosol] + pmet_MA-R12558 [endoplasmic reticulum] → H+ [endoplasmic reticulum] + UDP [endoplasmic reticulum] + cerivastatin-M23-glucuronide [endoplasmic reticulum]
   Genes: Ugt1a1

193. spontaneous conversion of glucuronide to cerivastatin-M31 in hepatocytes (MA-R12549)
   SAM + cerivastatin-M23-glucuronide → glucuronate + H+ + SAH + cerivastatin-M31  (endoplasmic reticulum)

194. CRVSM31itr (reversible) (MA-R12942_REV)
   cerivastatin-M31 [endoplasmic reticulum] → cerivastatin-M31 [cytosol]

195. de-lactonization of cerivastatin-M31 to cerivastatin-M23 in hepatocytes (MA-R12561)
   H+ + H2O + SAH + cerivastatin-M31 → SAM + cerivastatin-M23  (cytosol)

196. exit of cerivastatin-M23 into hepatic vein (MA-R12546)
   cerivastatin-M23 [cytosol] → cerivastatin-M23 [extracellular]

197. exit of cerivastatin-M23 into hepatic vein (reversible) (MA-R12546_REV)
   cerivastatin-M23 [extracellular] → cerivastatin-M23 [cytosol]

198. efflux of cerivastatin-M23 into bile (No1) (MA-R12545No1)
   ATP [cytosol] + H2O [cytosol] + cerivastatin-M23 [cytosol] + 5.2214e-06 prot_Q7TMS5 [cytosol] → ADP [cytosol] + H+ [cytosol] + Pi [cytosol] + cerivastatin-M23 [extracellular]
   Genes: Abcg2

199. CRVSM31itr (MA-R12942)
   cerivastatin-M31 [cytosol] → cerivastatin-M31 [endoplasmic reticulum]

200. beta-glucuronidase of cerivastatin-M23-glucuronide to M23 form (No1) (MA-R12544No1)
   H2O [endoplasmic reticulum] + cerivastatin-M23-glucuronide [endoplasmic reticulum] + 1.3889e-06 prot_P12265 [cytosol] → glucuronate [endoplasmic reticulum] + cerivastatin-M23 [endoplasmic reticulum]
   Genes: Gusb

201. glucuronidation of cerivastatin-M23 (No2) (MA-R12558No2)
   0.0034722 prot_P70691 [cytosol] + pmet_MA-R12558 [endoplasmic reticulum] → H+ [endoplasmic reticulum] + UDP [endoplasmic reticulum] + cerivastatin-M23-glucuronide [endoplasmic reticulum]
   Genes: Ugt1a2

202. CRVSitr (reversible) (MA-R12939_REV)
   cerivastatin [endoplasmic reticulum] → cerivastatin [cytosol]

203. cerivastatin uptake by enterocytes (reversible) (MA-R12550_REV)
   cerivastatin [cytosol] → cerivastatin [extracellular]

204. cerivastatin uptake by hepatocytes by active transport (MA-R12536)
   ATP [cytosol] + H2O [cytosol] + cerivastatin [extracellular] → ADP [cytosol] + H+ [cytosol] + Pi [cytosol] + cerivastatin [cytosol]

205. cerivastatin uptake by hepatocytes (reversible) (MA-R12551_REV)
   HCO3- [extracellular] + cerivastatin [cytosol] → HCO3- [cytosol] + cerivastatin [extracellular]
   Genes: Slco1b2

206. cerivastatin uptake by enterocytes (MA-R12550)
   cerivastatin [extracellular] → cerivastatin [cytosol]

207. efflux of cerivastatin by P-gp or BCRP from the enterocytes into lumen (arm) (arm_MA-R12537)
   ATP + H2O + cerivastatin → pmet_MA-R12537  (cytosol)
   Genes: Abcb1a or Abcg2

208. efflux of cerivastatin by P-gp or BCRP from the enterocytes into lumen (No1) (MA-R12537No1)
   5.2214e-06 prot_P21447 [cytosol] + pmet_MA-R12537 [cytosol] → ADP [cytosol] + H+ [cytosol] + Pi [cytosol] + cerivastatin [extracellular]
   Genes: Abcb1a

209. efflux of cerivastatin by P-gp or BCRP from the enterocytes into lumen (No2) (MA-R12537No2)
   5.2214e-06 prot_Q7TMS5 [cytosol] + pmet_MA-R12537 [cytosol] → ADP [cytosol] + H+ [cytosol] + Pi [cytosol] + cerivastatin [extracellular]
   Genes: Abcg2

210. uptake of fluvastatin by enterocytes (MA-R12727)
   HCO3- [cytosol] + fluvastatin [extracellular] → HCO3- [extracellular] + fluvastatin [cytosol]
   Genes: Slco2b1

211. efflux of fluvastatin into bile for excretion into faeces (MA-R12725)
   ATP [cytosol] + H2O [cytosol] + fluvastatin [cytosol] → ADP [cytosol] + H+ [cytosol] + Pi [cytosol] + fluvastatin [extracellular]

212. efflux of fluvastatin from enterocytes into portal blood (reversible) (MA-R12726_REV)
   fluvastatin [extracellular] → fluvastatin [cytosol]

213. efflux of fluvastatin from enterocytes into portal blood (MA-R12726)
   fluvastatin [cytosol] → fluvastatin [extracellular]

214. threo isomer formation of fluvastatin (MA-R12854)
   fluvastatin → threo-isomer of fluvastain  (cytosol)

215. exit of threo-isomer of fluvastain into hepatic vein for excretion in urine (MA-R12855)
   threo-isomer of fluvastain [cytosol] → threo-isomer of fluvastain [extracellular]

216. exit of threo-isomer of fluvastain into hepatic vein for excretion in urine (reversible) (MA-R12855_REV)
   threo-isomer of fluvastain [extracellular] → threo-isomer of fluvastain [cytosol]

217. FVSitx (MA-R12948)
   fluvastatin [cytosol] → fluvastatin [peroxisome]

218. FVSitx (reversible) (MA-R12948_REV)
   fluvastatin [peroxisome] → fluvastatin [cytosol]

219. FVSCOAhc (MA-R12994)
   ATP + CoA + fluvastatin → AMP + PPi + fluvastatin-CoA form  (cytosol)

220. FVSCOAitx (MA-R12949)
   fluvastatin-CoA form [cytosol] → fluvastatin-CoA form [peroxisome]

221. FVSCOAitx (reversible) (MA-R12949_REV)
   fluvastatin-CoA form [peroxisome] → fluvastatin-CoA form [cytosol]

222. beta oxidation (4 cycles) & CYP oxidation of fluvastatin-CoA to des-isoproylpropionic-acid-fluvastatin-CoA in hepatocytes (arm) (arm_MA-R12808)
   4 CoA + 2 H2O + 4 NAD+ + NADPH + 2 O2 + fluvastatin-CoA form → pmet_MA-R12808  (peroxisome)
   Genes: Acaa1a or Acaa1b or Acox1 or Cyp2c29 or Cyp2c38 or Cyp2c39 or Ehhadh or Hsd17b4

223. beta oxidation (4 cycles) & CYP oxidation of fluvastatin-CoA to des-isoproylpropionic-acid-fluvastatin-CoA in hepatocytes (No1) (MA-R12808No1)
   1.8769e-05 prot_Q921H8 [cytosol] + pmet_MA-R12808 [peroxisome] → 4 acetyl-CoA [peroxisome] + 3 H+ [peroxisome] + 2 H2O2 [peroxisome] + 4 NADH [peroxisome] + NADP+ [peroxisome] + des-isoproylpropionic-acid-fluvastatin-CoA [peroxisome]
   Genes: Acaa1a

224. PROFVSCOAitx (MA-R12973)
   des-isoproylpropionic-acid-fluvastatin-CoA [peroxisome] → des-isoproylpropionic-acid-fluvastatin-CoA [cytosol]

225. thioesterase/ hydrolase for release of des-isoproylpropionic-acid-fluvastatin in hepatocytes (MA-R12809)
   H2O + 2 SAM + des-isoproylpropionic-acid-fluvastatin-CoA → CoA + 2 H+ + 2 SAH + des-isoproylpropionic-acid-fluvastatin  (cytosol)

226. exit of des-isoproylpropionic-acid-fluvastatin into hepatic vein (MA-R12810)
   des-isoproylpropionic-acid-fluvastatin [cytosol] → des-isoproylpropionic-acid-fluvastatin [extracellular]

227. exit of des-isoproylpropionic-acid-fluvastatin into hepatic vein (reversible) (MA-R12810_REV)
   des-isoproylpropionic-acid-fluvastatin [extracellular] → des-isoproylpropionic-acid-fluvastatin [cytosol]

228. PROFVSCOAitx (reversible) (MA-R12973_REV)
   des-isoproylpropionic-acid-fluvastatin-CoA [cytosol] → des-isoproylpropionic-acid-fluvastatin-CoA [peroxisome]

229. beta oxidation (4 cycles) & CYP oxidation of fluvastatin-CoA to des-isoproylpropionic-acid-fluvastatin-CoA in hepatocytes (No2) (MA-R12808No2)
   1.8769e-05 prot_Q8VCH0 [cytosol] + pmet_MA-R12808 [peroxisome] → 4 acetyl-CoA [peroxisome] + 3 H+ [peroxisome] + 2 H2O2 [peroxisome] + 4 NADH [peroxisome] + NADP+ [peroxisome] + des-isoproylpropionic-acid-fluvastatin-CoA [peroxisome]
   Genes: Acaa1b

230. beta oxidation (4 cycles) & CYP oxidation of fluvastatin-CoA to des-isoproylpropionic-acid-fluvastatin-CoA in hepatocytes (No3) (MA-R12808No3)
   8.0051e-05 prot_Q9R0H0 [cytosol] + pmet_MA-R12808 [peroxisome] → 4 acetyl-CoA [peroxisome] + 3 H+ [peroxisome] + 2 H2O2 [peroxisome] + 4 NADH [peroxisome] + NADP+ [peroxisome] + des-isoproylpropionic-acid-fluvastatin-CoA [peroxisome]
   Genes: Acox1

231. beta oxidation (4 cycles) & CYP oxidation of fluvastatin-CoA to des-isoproylpropionic-acid-fluvastatin-CoA in hepatocytes (No4) (MA-R12808No4)
   0.00010808 prot_Q64458 [cytosol] + pmet_MA-R12808 [peroxisome] → 4 acetyl-CoA [peroxisome] + 3 H+ [peroxisome] + 2 H2O2 [peroxisome] + 4 NADH [peroxisome] + NADP+ [peroxisome] + des-isoproylpropionic-acid-fluvastatin-CoA [peroxisome]
   Genes: Cyp2c29

232. beta oxidation (4 cycles) & CYP oxidation of fluvastatin-CoA to des-isoproylpropionic-acid-fluvastatin-CoA in hepatocytes (No5) (MA-R12808No5)
   0.00010808 prot_P56655 [cytosol] + pmet_MA-R12808 [peroxisome] → 4 acetyl-CoA [peroxisome] + 3 H+ [peroxisome] + 2 H2O2 [peroxisome] + 4 NADH [peroxisome] + NADP+ [peroxisome] + des-isoproylpropionic-acid-fluvastatin-CoA [peroxisome]
   Genes: Cyp2c38

233. beta oxidation (4 cycles) & CYP oxidation of fluvastatin-CoA to des-isoproylpropionic-acid-fluvastatin-CoA in hepatocytes (No6) (MA-R12808No6)
   0.00010808 prot_P56656 [cytosol] + pmet_MA-R12808 [peroxisome] → 4 acetyl-CoA [peroxisome] + 3 H+ [peroxisome] + 2 H2O2 [peroxisome] + 4 NADH [peroxisome] + NADP+ [peroxisome] + des-isoproylpropionic-acid-fluvastatin-CoA [peroxisome]
   Genes: Cyp2c39

234. beta oxidation (4 cycles) & CYP oxidation of fluvastatin-CoA to des-isoproylpropionic-acid-fluvastatin-CoA in hepatocytes (No7) (MA-R12808No7)
   6.1151e-07 prot_Q9DBM2 [cytosol] + pmet_MA-R12808 [peroxisome] → 4 acetyl-CoA [peroxisome] + 3 H+ [peroxisome] + 2 H2O2 [peroxisome] + 4 NADH [peroxisome] + NADP+ [peroxisome] + des-isoproylpropionic-acid-fluvastatin-CoA [peroxisome]
   Genes: Ehhadh

235. beta oxidation (4 cycles) & CYP oxidation of fluvastatin-CoA to des-isoproylpropionic-acid-fluvastatin-CoA in hepatocytes (No8) (MA-R12808No8)
   1.4172e-06 prot_P51660 [cytosol] + pmet_MA-R12808 [peroxisome] → 4 acetyl-CoA [peroxisome] + 3 H+ [peroxisome] + 2 H2O2 [peroxisome] + 4 NADH [peroxisome] + NADP+ [peroxisome] + des-isoproylpropionic-acid-fluvastatin-CoA [peroxisome]
   Genes: Hsd17b4

236. FVSitr (MA-R13023)
   fluvastatin [cytosol] → fluvastatin [endoplasmic reticulum]

237. glucuronidation of fluvastatin (MA-R12720)
   UDP-glucuronate + fluvastatin → H+ + UDP + fluvstatin-glucuronide  (endoplasmic reticulum)

238. spontaneous conversion of glucuronide to trans-lactone-fluvastatin in hepatocytes (MA-R12857)
   fluvstatin-glucuronide → glucuronate + trans-lactone-fluvastatin  (endoplasmic reticulum)

239. hydrolysis of lactone to fluvastatin in hepatocytes (MA-R12724)
   H2O + trans-lactone-fluvastatin → fluvastatin  (endoplasmic reticulum)

240. FVSitr (reversible) (MA-R13023_REV)
   fluvastatin [endoplasmic reticulum] → fluvastatin [cytosol]

241. uptake of fluvastatin by enterocytes (reversible) (MA-R12727_REV)
   HCO3- [extracellular] + fluvastatin [cytosol] → HCO3- [cytosol] + fluvastatin [extracellular]
   Genes: Slco2b1

242. uptake of pitavastatin by enterocytes (MA-R12820)
   HCO3- [cytosol] + pitavastatin [extracellular] → HCO3- [extracellular] + pitavastatin [cytosol]
   Genes: Slco1a4 or Slco2b1

243. uptake of pitavastatin by enterocytes (reversible) (MA-R12820_REV)
   HCO3- [extracellular] + pitavastatin [cytosol] → HCO3- [cytosol] + pitavastatin [extracellular]
   Genes: Slco1a4 or Slco2b1

244. uptake of pravastatin by enterocytes (MA-R12826)
   HCO3- [cytosol] + pravastatin [extracellular] → HCO3- [extracellular] + pravastatin [cytosol]
   Genes: Slco2b1

245. uptake of pravastatin by enterocytes (reversible) (MA-R12826_REV)
   HCO3- [extracellular] + pravastatin [cytosol] → HCO3- [cytosol] + pravastatin [extracellular]
   Genes: Slco2b1

246. uptake of rosuvastatin by enterocytes (MA-R12835)
   HCO3- [cytosol] + rosuvastatin [extracellular] → HCO3- [extracellular] + rosuvastatin [cytosol]
   Genes: Slco1a4 or Slco2b1

247. uptake of rosuvastatin by enterocytes (reversible) (MA-R12835_REV)
   HCO3- [extracellular] + rosuvastatin [cytosol] → HCO3- [cytosol] + rosuvastatin [extracellular]
   Genes: Slco1a4 or Slco2b1

248. uptake of simvastatin by hepatocytes (MA-R12847)
   HCO3- [cytosol] + simvastatin lactone form [extracellular] → HCO3- [extracellular] + simvastatin lactone form [cytosol]
   Genes: Slco1b2

249. uptake of simvastatin by hepatocytes (reversible) (MA-R12847_REV)
   HCO3- [extracellular] + simvastatin lactone form [cytosol] → HCO3- [cytosol] + simvastatin lactone form [extracellular]
   Genes: Slco1b2

250. uptake of torasemide into enterocytes via antiport (MA-R12865)
   HCO3- [cytosol] + Torasemide [extracellular] → HCO3- [extracellular] + Torasemide [cytosol]

251. uptake of torasemide into enterocytes via antiport (reversible) (MA-R12865_REV)
   HCO3- [extracellular] + Torasemide [cytosol] → HCO3- [cytosol] + Torasemide [extracellular]

252. uptake of torasemide into hepatocytes via OAT1 (MA-R12867)
   AKG [cytosol] + Na+ [extracellular] + Torasemide [extracellular] → AKG [extracellular] + Na+ [cytosol] + Torasemide [cytosol]
   Genes: Slc22a6

253. uptake of torasemide into hepatocytes via OAT1 (reversible) (MA-R12867_REV)
   AKG [extracellular] + Na+ [cytosol] + Torasemide [cytosol] → AKG [cytosol] + Na+ [extracellular] + Torasemide [extracellular]
   Genes: Slc22a6

254. uptake of torasemide into enterocytes via diffusion (MA-R12868)
   Torasemide [extracellular] → Torasemide [cytosol]

255. efflux of Torasemide into hepatic vein (MA-R12866)
   chloride [extracellular] + Torasemide [cytosol] → chloride [cytosol] + Torasemide [extracellular]

256. uptake of Losartan-E3174 into hepatocytes (MA-R12757)
   chloride [cytosol] + Losartan-E3174/ losartan-M6 [extracellular] → chloride [extracellular] + Losartan-E3174/ losartan-M6 [cytosol]

257. uptake of Losartan-E3174 into hepatocytes via diffusion (reversible) (MA-R12755_REV)
   Losartan-E3174/ losartan-M6 [cytosol] → Losartan-E3174/ losartan-M6 [extracellular]

258. uptake of Losartan-E3174 into hepatocytes via diffusion (MA-R12755)
   Losartan-E3174/ losartan-M6 [extracellular] → Losartan-E3174/ losartan-M6 [cytosol]

259. uptake of Losartan-E3174 into hepatocytes (reversible) (MA-R12757_REV)
   chloride [extracellular] + Losartan-E3174/ losartan-M6 [cytosol] → chloride [cytosol] + Losartan-E3174/ losartan-M6 [extracellular]

260. uptake of Losartan-N2-glucuronide / Losartan-M7 into hepatocytes (MA-R12771)
   chloride [cytosol] + Losartan-N2-glucuronide / Losartan-M7 [extracellular] → chloride [extracellular] + Losartan-N2-glucuronide / Losartan-M7 [cytosol]

261. uptake of Losartan-N2-glucuronide / Losartan-M7 into hepatocytes via diffusion (reversible) (MA-R12769_REV)
   Losartan-N2-glucuronide / Losartan-M7 [cytosol] → Losartan-N2-glucuronide / Losartan-M7 [extracellular]

262. uptake of Losartan-N2-glucuronide / Losartan-M7 into hepatocytes via diffusion (MA-R12769)
   Losartan-N2-glucuronide / Losartan-M7 [extracellular] → Losartan-N2-glucuronide / Losartan-M7 [cytosol]

263. uptake of Losartan-N2-glucuronide / Losartan-M7 into hepatocytes (reversible) (MA-R12771_REV)
   chloride [extracellular] + Losartan-N2-glucuronide / Losartan-M7 [cytosol] → chloride [cytosol] + Losartan-N2-glucuronide / Losartan-M7 [extracellular]

264. uptake of losartan via antiport into enterocytes (MA-R12772)
   chloride [cytosol] + Losartan [extracellular] → chloride [extracellular] + Losartan [cytosol]

265. LSTNitr (MA-R12959)
   Losartan [cytosol] → Losartan [endoplasmic reticulum]

266. LSTNitr (reversible) (MA-R12959_REV)
   Losartan [endoplasmic reticulum] → Losartan [cytosol]

267. uptake of losartan via antiport into enterocytes (reversible) (MA-R12772_REV)
   chloride [extracellular] + Losartan [cytosol] → chloride [cytosol] + Losartan [extracellular]

268. uptake of losartan via diffusion into enterocytes (MA-R12773)
   Losartan [extracellular] → Losartan [cytosol]

269. uptake of losartan via diffusion into enterocytes (reversible) (MA-R12773_REV)
   Losartan [cytosol] → Losartan [extracellular]

270. efflux of losartan by P-gp from the enterocytes into lumen (No1) (MA-R12760No1)
   ATP [cytosol] + H2O [cytosol] + Losartan [cytosol] + 5.2214e-06 prot_P21447 [cytosol] → ADP [cytosol] + H+ [cytosol] + Pi [cytosol] + Losartan [extracellular]
   Genes: Abcb1a

271. efflux of Torasemide-M1 into hepatic vein (reversible) (MA-R12859_REV)
   chloride [cytosol] + Torasemide-M1 [extracellular] → chloride [extracellular] + Torasemide-M1 [cytosol]

272. efflux of Torasemide-M1 into hepatic vein (MA-R12859)
   chloride [extracellular] + Torasemide-M1 [cytosol] → chloride [cytosol] + Torasemide-M1 [extracellular]

273. efflux of Torasemide-M3 into hepatic vein (reversible) (MA-R12861_REV)
   chloride [cytosol] + Torasemide-M3 [extracellular] → chloride [extracellular] + Torasemide-M3 [cytosol]

274. efflux of Torasemide-M3 into hepatic vein (MA-R12861)
   chloride [extracellular] + Torasemide-M3 [cytosol] → chloride [cytosol] + Torasemide-M3 [extracellular]

275. efflux of Torasemide-M5 into hepatic vein (reversible) (MA-R12863_REV)
   chloride [cytosol] + Torasemide-M5 [extracellular] → chloride [extracellular] + Torasemide-M5 [cytosol]

276. efflux of Torasemide-M5 into hepatic vein (MA-R12863)
   chloride [extracellular] + Torasemide-M5 [cytosol] → chloride [cytosol] + Torasemide-M5 [extracellular]

277. efflux of Torasemide into hepatic vein (reversible) (MA-R12866_REV)
   chloride [cytosol] + Torasemide [extracellular] → chloride [extracellular] + Torasemide [cytosol]

278. TMDitr (MA-R12986)
   Torasemide [cytosol] → Torasemide [endoplasmic reticulum]

279. hydroxylation of torasemide to torasemide-M3 in hepatocytes (MA-R12862)
   H+ + NADPH + O2 + Torasemide → H2O + NADP+ + Torasemide-M3  (endoplasmic reticulum)

280. TMDM3itr (reversible) (MA-R12988_REV)
   Torasemide-M3 [endoplasmic reticulum] → Torasemide-M3 [cytosol]

281. TMDM3itr (MA-R12988)
   Torasemide-M3 [cytosol] → Torasemide-M3 [endoplasmic reticulum]

282. TMDitr (reversible) (MA-R12986_REV)
   Torasemide [endoplasmic reticulum] → Torasemide [cytosol]

283. uptake of torasemide into enterocytes via diffusion (reversible) (MA-R12868_REV)
   Torasemide [cytosol] → Torasemide [extracellular]

284. tolyl methylhydroxylation of torasemide in hepatocytes (arm) (arm_MA-R12860)
   H+ + NADPH + O2 + Torasemide → pmet_MA-R12860  (endoplasmic reticulum)
   Genes: Cyp2c29 or Cyp2c38 or Cyp2c39

285. tolyl methylhydroxylation of torasemide in hepatocytes (No1) (MA-R12860No1)
   0.00010808 prot_Q64458 [cytosol] + pmet_MA-R12860 [endoplasmic reticulum] → H2O [endoplasmic reticulum] + NADP+ [endoplasmic reticulum] + Torasemide-M1 [endoplasmic reticulum]
   Genes: Cyp2c29

286. TMDM1itr (MA-R12987)
   Torasemide-M1 [endoplasmic reticulum] → Torasemide-M1 [cytosol]

287. TMDM1itr (reversible) (MA-R12987_REV)
   Torasemide-M1 [cytosol] → Torasemide-M1 [endoplasmic reticulum]

288. oxidation of torasemide-M1 to M5 in hepatocytes (arm) (arm_MA-R12864)
   O2 + Torasemide-M1 → pmet_MA-R12864  (endoplasmic reticulum)
   Genes: Cyp2c29 or Cyp2c38 or Cyp2c39

289. oxidation of torasemide-M1 to M5 in hepatocytes (No1) (MA-R12864No1)
   2.1701e-06 prot_Q64458 [cytosol] + pmet_MA-R12864 [endoplasmic reticulum] → H+ [endoplasmic reticulum] + H2O [endoplasmic reticulum] + Torasemide-M5 [endoplasmic reticulum]
   Genes: Cyp2c29

290. TMDM5itr (reversible) (MA-R12989_REV)
   Torasemide-M5 [endoplasmic reticulum] → Torasemide-M5 [cytosol]

291. TMDM5itr (MA-R12989)
   Torasemide-M5 [cytosol] → Torasemide-M5 [endoplasmic reticulum]

292. oxidation of torasemide-M1 to M5 in hepatocytes (No2) (MA-R12864No2)
   2.1701e-06 prot_P56655 [cytosol] + pmet_MA-R12864 [endoplasmic reticulum] → H+ [endoplasmic reticulum] + H2O [endoplasmic reticulum] + Torasemide-M5 [endoplasmic reticulum]
   Genes: Cyp2c38

293. oxidation of torasemide-M1 to M5 in hepatocytes (No3) (MA-R12864No3)
   2.1701e-06 prot_P56656 [cytosol] + pmet_MA-R12864 [endoplasmic reticulum] → H+ [endoplasmic reticulum] + H2O [endoplasmic reticulum] + Torasemide-M5 [endoplasmic reticulum]
   Genes: Cyp2c39

294. tolyl methylhydroxylation of torasemide in hepatocytes (No2) (MA-R12860No2)
   0.00010808 prot_P56655 [cytosol] + pmet_MA-R12860 [endoplasmic reticulum] → H2O [endoplasmic reticulum] + NADP+ [endoplasmic reticulum] + Torasemide-M1 [endoplasmic reticulum]
   Genes: Cyp2c38

295. tolyl methylhydroxylation of torasemide in hepatocytes (No3) (MA-R12860No3)
   0.00010808 prot_P56656 [cytosol] + pmet_MA-R12860 [endoplasmic reticulum] → H2O [endoplasmic reticulum] + NADP+ [endoplasmic reticulum] + Torasemide-M1 [endoplasmic reticulum]
   Genes: Cyp2c39

296. oxidation of losartan to active metabolite EXP3174 (M6) in hepatocytes (arm) (arm_MA-R12756)
   O2 + Losartan → pmet_MA-R12756  (endoplasmic reticulum)
   Genes: Cyp2c29 or Cyp2c38 or Cyp2c39 or Cyp3a13

297. oxidation of losartan to active metabolite EXP3174 (M6) in hepatocytes (No1) (MA-R12756No1)
   2.1701e-06 prot_Q64458 [cytosol] + pmet_MA-R12756 [endoplasmic reticulum] → H+ [endoplasmic reticulum] + H2O [endoplasmic reticulum] + Losartan-E3174/ losartan-M6 [endoplasmic reticulum]
   Genes: Cyp2c29

298. glucuronidation of losartan-M6 to losartan-M4 in hepatocytes (MA-R12765)
   UDP-glucuronate + Losartan-E3174/ losartan-M6 → UDP + Losartan-M4 (glucuronide derivative)  (endoplasmic reticulum)

299. LSTNM4itr (reversible) (MA-R12962_REV)
   Losartan-M4 (glucuronide derivative) [endoplasmic reticulum] → Losartan-M4 (glucuronide derivative) [cytosol]

300. efflux of Losartan-M4 (glucuronide derivative) into hepatic vein (MA-R12766)
   Losartan-M4 (glucuronide derivative) [cytosol] → Losartan-M4 (glucuronide derivative) [extracellular]

301. efflux of Losartan-M4 (glucuronide derivative) into hepatic vein (reversible) (MA-R12766_REV)
   Losartan-M4 (glucuronide derivative) [extracellular] → Losartan-M4 (glucuronide derivative) [cytosol]

302. LSTNM4itr (MA-R12962)
   Losartan-M4 (glucuronide derivative) [cytosol] → Losartan-M4 (glucuronide derivative) [endoplasmic reticulum]

303. LST4EXPitr (MA-R13016)
   Losartan-E3174/ losartan-M6 [endoplasmic reticulum] → Losartan-E3174/ losartan-M6 [cytosol]

304. LST4EXPitr (reversible) (MA-R13016_REV)
   Losartan-E3174/ losartan-M6 [cytosol] → Losartan-E3174/ losartan-M6 [endoplasmic reticulum]

305. oxidation of losartan to active metabolite EXP3174 (M6) in hepatocytes (No2) (MA-R12756No2)
   2.1701e-06 prot_P56655 [cytosol] + pmet_MA-R12756 [endoplasmic reticulum] → H+ [endoplasmic reticulum] + H2O [endoplasmic reticulum] + Losartan-E3174/ losartan-M6 [endoplasmic reticulum]
   Genes: Cyp2c38

306. oxidation of losartan to active metabolite EXP3174 (M6) in hepatocytes (No3) (MA-R12756No3)
   2.1701e-06 prot_P56656 [cytosol] + pmet_MA-R12756 [endoplasmic reticulum] → H+ [endoplasmic reticulum] + H2O [endoplasmic reticulum] + Losartan-E3174/ losartan-M6 [endoplasmic reticulum]
   Genes: Cyp2c39

307. oxidation of losartan to active metabolite EXP3174 (M6) in hepatocytes (No4) (MA-R12756No4)
   2.1701e-06 prot_Q64464 [cytosol] + pmet_MA-R12756 [endoplasmic reticulum] → H+ [endoplasmic reticulum] + H2O [endoplasmic reticulum] + Losartan-E3174/ losartan-M6 [endoplasmic reticulum]
   Genes: Cyp3a13

308. formation of losartan-N1-glucuronide in hepatocytes (No1) (MA-R12758No1)
   UDP-glucuronate [endoplasmic reticulum] + Losartan [endoplasmic reticulum] + 0.0034722 prot_Q6ZQM8 [cytosol] → UDP [endoplasmic reticulum] + Losartan-N1-glucuronide [endoplasmic reticulum]
   Genes: Ugt1a7c

309. LSTN1GLUCitr (reversible) (MA-R12958_REV)
   Losartan-N1-glucuronide [endoplasmic reticulum] → Losartan-N1-glucuronide [cytosol]

310. efflux of Losartan-N1-glucuronide into hepatic vein (MA-R12759)
   Losartan-N1-glucuronide [cytosol] → Losartan-N1-glucuronide [extracellular]

311. efflux of Losartan-N1-glucuronide into hepatic vein (reversible) (MA-R12759_REV)
   Losartan-N1-glucuronide [extracellular] → Losartan-N1-glucuronide [cytosol]

312. LSTN1GLUCitr (MA-R12958)
   Losartan-N1-glucuronide [cytosol] → Losartan-N1-glucuronide [endoplasmic reticulum]

313. oxidation of losartan to Losartan-M1 in hepatocytes (arm) (arm_MA-R12761)
   H+ + NADPH + O2 + Losartan → pmet_MA-R12761  (endoplasmic reticulum)
   Genes: Cyp2c29 or Cyp2c38 or Cyp2c39 or Cyp3a13

314. oxidation of losartan to Losartan-M1 in hepatocytes (No1) (MA-R12761No1)
   0.00010808 prot_Q64458 [cytosol] + pmet_MA-R12761 [endoplasmic reticulum] → H2O [endoplasmic reticulum] + NADP+ [endoplasmic reticulum] + Losartan-M1 [endoplasmic reticulum]
   Genes: Cyp2c29

315. LSTNM1itr (reversible) (MA-R12960_REV)
   Losartan-M1 [endoplasmic reticulum] → Losartan-M1 [cytosol]

316. efflux of Losartan-M1 into hepatic vein (MA-R12762)
   Losartan-M1 [cytosol] → Losartan-M1 [extracellular]

317. efflux of Losartan-M1 into hepatic vein (reversible) (MA-R12762_REV)
   Losartan-M1 [extracellular] → Losartan-M1 [cytosol]

318. LSTNM1itr (MA-R12960)
   Losartan-M1 [cytosol] → Losartan-M1 [endoplasmic reticulum]

319. oxidation of losartan to Losartan-M1 in hepatocytes (No2) (MA-R12761No2)
   0.00010808 prot_P56655 [cytosol] + pmet_MA-R12761 [endoplasmic reticulum] → H2O [endoplasmic reticulum] + NADP+ [endoplasmic reticulum] + Losartan-M1 [endoplasmic reticulum]
   Genes: Cyp2c38

320. oxidation of losartan to Losartan-M1 in hepatocytes (No3) (MA-R12761No3)
   0.00010808 prot_P56656 [cytosol] + pmet_MA-R12761 [endoplasmic reticulum] → H2O [endoplasmic reticulum] + NADP+ [endoplasmic reticulum] + Losartan-M1 [endoplasmic reticulum]
   Genes: Cyp2c39

321. oxidation of losartan to Losartan-M1 in hepatocytes (No4) (MA-R12761No4)
   0.00010808 prot_Q64464 [cytosol] + pmet_MA-R12761 [endoplasmic reticulum] → H2O [endoplasmic reticulum] + NADP+ [endoplasmic reticulum] + Losartan-M1 [endoplasmic reticulum]
   Genes: Cyp3a13

322. oxidation of losartan to Losartan-M2 in hepatocytes (arm) (arm_MA-R12763)
   H+ + NADPH + O2 + Losartan → pmet_MA-R12763  (endoplasmic reticulum)
   Genes: Cyp2c29 or Cyp2c38 or Cyp2c39 or Cyp3a13

323. oxidation of losartan to Losartan-M2 in hepatocytes (No1) (MA-R12763No1)
   0.00010808 prot_Q64458 [cytosol] + pmet_MA-R12763 [endoplasmic reticulum] → H2O [endoplasmic reticulum] + NADP+ [endoplasmic reticulum] + Losartan-M2 [endoplasmic reticulum]
   Genes: Cyp2c29

324. LSTNM2itr (reversible) (MA-R12961_REV)
   Losartan-M2 [endoplasmic reticulum] → Losartan-M2 [cytosol]

325. efflux of Losartan-M2 into hepatic vein (MA-R12764)
   Losartan-M2 [cytosol] → Losartan-M2 [extracellular]

326. efflux of Losartan-M2 into hepatic vein (reversible) (MA-R12764_REV)
   Losartan-M2 [extracellular] → Losartan-M2 [cytosol]

327. LSTNM2itr (MA-R12961)
   Losartan-M2 [cytosol] → Losartan-M2 [endoplasmic reticulum]

328. oxidation of losartan to Losartan-M2 in hepatocytes (No2) (MA-R12763No2)
   0.00010808 prot_P56655 [cytosol] + pmet_MA-R12763 [endoplasmic reticulum] → H2O [endoplasmic reticulum] + NADP+ [endoplasmic reticulum] + Losartan-M2 [endoplasmic reticulum]
   Genes: Cyp2c38

329. oxidation of losartan to Losartan-M2 in hepatocytes (No3) (MA-R12763No3)
   0.00010808 prot_P56656 [cytosol] + pmet_MA-R12763 [endoplasmic reticulum] → H2O [endoplasmic reticulum] + NADP+ [endoplasmic reticulum] + Losartan-M2 [endoplasmic reticulum]
   Genes: Cyp2c39

330. oxidation of losartan to Losartan-M2 in hepatocytes (No4) (MA-R12763No4)
   0.00010808 prot_Q64464 [cytosol] + pmet_MA-R12763 [endoplasmic reticulum] → H2O [endoplasmic reticulum] + NADP+ [endoplasmic reticulum] + Losartan-M2 [endoplasmic reticulum]
   Genes: Cyp3a13

331. oxidation of losartan to Losartan-M5 in hepatocytes (arm) (arm_MA-R12767)
   H+ + NADPH + O2 + Losartan → pmet_MA-R12767  (endoplasmic reticulum)
   Genes: Cyp2c29 or Cyp2c38 or Cyp2c39 or Cyp3a13

332. oxidation of losartan to Losartan-M5 in hepatocytes (No1) (MA-R12767No1)
   0.00010808 prot_Q64458 [cytosol] + pmet_MA-R12767 [endoplasmic reticulum] → H2O [endoplasmic reticulum] + NADP+ [endoplasmic reticulum] + Losartan-M5 [endoplasmic reticulum]
   Genes: Cyp2c29

333. LSTNM5itr (reversible) (MA-R12963_REV)
   Losartan-M5 [endoplasmic reticulum] → Losartan-M5 [cytosol]

334. efflux of Losartan-M5 into hepatic vein (MA-R12768)
   Losartan-M5 [cytosol] → Losartan-M5 [extracellular]

335. efflux of Losartan-M5 into hepatic vein (reversible) (MA-R12768_REV)
   Losartan-M5 [extracellular] → Losartan-M5 [cytosol]

336. LSTNM5itr (MA-R12963)
   Losartan-M5 [cytosol] → Losartan-M5 [endoplasmic reticulum]

337. oxidation of losartan to Losartan-M5 in hepatocytes (No2) (MA-R12767No2)
   0.00010808 prot_P56655 [cytosol] + pmet_MA-R12767 [endoplasmic reticulum] → H2O [endoplasmic reticulum] + NADP+ [endoplasmic reticulum] + Losartan-M5 [endoplasmic reticulum]
   Genes: Cyp2c38

338. oxidation of losartan to Losartan-M5 in hepatocytes (No3) (MA-R12767No3)
   0.00010808 prot_P56656 [cytosol] + pmet_MA-R12767 [endoplasmic reticulum] → H2O [endoplasmic reticulum] + NADP+ [endoplasmic reticulum] + Losartan-M5 [endoplasmic reticulum]
   Genes: Cyp2c39

339. oxidation of losartan to Losartan-M5 in hepatocytes (No4) (MA-R12767No4)
   0.00010808 prot_Q64464 [cytosol] + pmet_MA-R12767 [endoplasmic reticulum] → H2O [endoplasmic reticulum] + NADP+ [endoplasmic reticulum] + Losartan-M5 [endoplasmic reticulum]
   Genes: Cyp3a13

340. glucuronidation of losartan to losartan-M7/Losartan-N2-glucuronide in hepatocytes (arm) (arm_MA-R12770)
   UDP-glucuronate + Losartan → pmet_MA-R12770  (endoplasmic reticulum)
   Genes: Ugt1a1 or Ugt1a2 or Ugt1a5 or Ugt1a7c or Ugt1a9 or Ugt2b1

341. glucuronidation of losartan to losartan-M7/Losartan-N2-glucuronide in hepatocytes (No1) (MA-R12770No1)
   0.0034722 prot_Q63886 [cytosol] + pmet_MA-R12770 [endoplasmic reticulum] → UDP [endoplasmic reticulum] + Losartan-N2-glucuronide / Losartan-M7 [endoplasmic reticulum]
   Genes: Ugt1a1

342. LSTNM7itr (MA-R12964)
   Losartan-N2-glucuronide / Losartan-M7 [endoplasmic reticulum] → Losartan-N2-glucuronide / Losartan-M7 [cytosol]

343. LSTNM7itr (reversible) (MA-R12964_REV)
   Losartan-N2-glucuronide / Losartan-M7 [cytosol] → Losartan-N2-glucuronide / Losartan-M7 [endoplasmic reticulum]

344. glucuronidation of losartan to losartan-M7/Losartan-N2-glucuronide in hepatocytes (No2) (MA-R12770No2)
   0.0034722 prot_P70691 [cytosol] + pmet_MA-R12770 [endoplasmic reticulum] → UDP [endoplasmic reticulum] + Losartan-N2-glucuronide / Losartan-M7 [endoplasmic reticulum]
   Genes: Ugt1a2

345. glucuronidation of losartan to losartan-M7/Losartan-N2-glucuronide in hepatocytes (No3) (MA-R12770No3)
   0.0034722 prot_Q6ZQM8 [cytosol] + pmet_MA-R12770 [endoplasmic reticulum] → UDP [endoplasmic reticulum] + Losartan-N2-glucuronide / Losartan-M7 [endoplasmic reticulum]
   Genes: Ugt1a7c

346. glucuronidation of losartan to losartan-M7/Losartan-N2-glucuronide in hepatocytes (No4) (MA-R12770No4)
   0.0034722 prot_Q62452 [cytosol] + pmet_MA-R12770 [endoplasmic reticulum] → UDP [endoplasmic reticulum] + Losartan-N2-glucuronide / Losartan-M7 [endoplasmic reticulum]
   Genes: Ugt1a9

347. uptake of simvastatin by enterocytes (MA-R12846)
   simvastatin lactone form [extracellular] → simvastatin lactone form [cytosol]

348. SMVitr (MA-R13012)
   simvastatin lactone form [cytosol] → simvastatin lactone form [endoplasmic reticulum]

349. SMVitr (reversible) (MA-R13012_REV)
   simvastatin lactone form [endoplasmic reticulum] → simvastatin lactone form [cytosol]

350. uptake of simvastatin by enterocytes (reversible) (MA-R12846_REV)
   simvastatin lactone form [cytosol] → simvastatin lactone form [extracellular]